Path2Models BMID000000142447: Pentose and glucuronate interconversions
Organism: Chlamydia trachomatis F/SW4
1 reaction and 2 genes.
The model assigns no subsystems; reactions are grouped by the KEGG pathway of their KEGG reaction, so a group may be only a fragment of its pathway. Arrows are two-way because the pipeline did not curate directions.

reaction | equation | compartment | EC | gene rule | PMID
D-Ribulose-5-phosphate 3-epimerase | D-xylulose 5-phosphate(2-) ⇌ D-ribulose 5-phosphate(2-) | intracellular | 5.1.3.1 | FSW4_1221 or MetaCyc_GJU4_125_MONOMER | -